Treponema_bryantii_NK4A124_[TrebryNK4A124_FD] (thh32/MiMiC2): ethanol degradation IV
Organism: Treponema bryantii NK4A124
3 reactions and 2 genes.

reaction | equation | compartment | EC | gene rule | PMID
rxn00175_c0: Acetate:CoA ligase (AMP-forming) | ATP + CoA + Acetate => H+ + AMP + PPi + Acetyl-CoA | cytosol | 6.2.1.1 | scaffold00008_129241_127694 or scaffold00009_126757_125171 | -
rxn00226_c0: ATP:acetate adenylyltransferase | ATP + Acetate => PPi + Acetyl adenylate | cytosol | 6.2.1.1 | scaffold00008_129241_127694 or scaffold00009_126757_125171 | -
rxn00176_c0: acetyl adenylate:CoA acetyltransferase | CoA + Acetyl adenylate => H+ + AMP + Acetyl-CoA | cytosol | 6.2.1.1 | scaffold00008_129241_127694 or scaffold00009_126757_125171 | -

Genes: scaffold00008_129241_127694, scaffold00009_126757_125171